Cell Envelope Biosynthesis in an organism or community that the file does not name
Subsystem of SRR9220524.asm1 (Gibbons-Lab/2021_microbiome_course_data), a genome-scale metabolic model of an organism or community that the file does not name. It holds 41 reactions and 26 genes.
The model file names no subsystems; reactions are grouped by the subsystem or pathway that their identifiers have in BiGG, VMH, KEGG or MetaCyc, so a group may be only a fragment of its pathway.

1. 3-hydroxyacyl-[acyl-carrier-protein] dehydratase (n-C8:0), EC 2.3.1.-, 2.3.1.85, 2.3.1.86, 4.2.1.58, 4.2.1.59, 4.2.1.61
   (R)-3-Hydroxyoctanoyl-[acyl-carrier protein] => H2O + Trans-Oct-2-enoyl-[acyl-carrier protein]  (cytosol)
   Genes: k141_50_5
   KEGG R04537; MetaNetX MNXR94888

2. Enoyl-[acyl-carrier-protein] reductase (NADH) (n-C8:0), EC 2.3.1.-
   H+ + Nicotinamide adenine dinucleotide - reduced + Trans-Oct-2-enoyl-[acyl-carrier protein] => Nicotinamide adenine dinucleotide + Octanoyl-ACP (n-C8:0ACP)  (cytosol)
   Genes: k141_31_28
   MetaNetX MNXR97867

3. Fatty-acyl-ACP hydrolase, EC 3.1.2.21
   H2O + Octanoyl-ACP (n-C8:0ACP) => Acyl carrier protein + H+ + Octanoate (n-C8:0)  (cytosol)
   MetaNetX MNXR99125

4. Acyl-[acyl-carrier-protein] synthetase  (n-C14:1), EC 6.2.1.20
   Acyl carrier protein + ATP + Tetradecenoate (n-C14:1) => AMP + Diphosphate + Cis-tetradec-7-enoyl-[acyl-carrier protein] (n-C14:1)  (cytosol)
   Genes: k141_17_72
   MetaNetX MNXR95141

5. Acyl-[acyl-carrier-protein] synthetase  (n-C16:1)
   Acyl carrier protein + ATP + Hexadecenoate (n-C16:1) => AMP + Cis-hexadec-9-enoyl-[acyl-carrier protein] (n-C16:1) + Diphosphate  (cytosol)
   Genes: k141_17_72
   MetaNetX MNXR95143

6. Acyl-[acyl-carrier-protein] synthetase  (n-C12:0), EC 6.2.1.
   Acyl carrier protein + ATP + Dodecanoate (n-C12:0) => AMP + Dodecanoyl-ACP (n-C12:0ACP) + Diphosphate  (cytosol)
   Genes: k141_17_72
   MetaNetX MNXR95146

7. Acyl-[acyl-carrier-protein] synthetase  (n-C8:0), EC 6.2.1.
   Acyl carrier protein + ATP + Octanoate (n-C8:0) => AMP + Octanoyl-ACP (n-C8:0ACP) + Diphosphate  (cytosol)
   Genes: k141_17_72
   MetaNetX MNXR95148

8. Enoyl-[acyl-carrier-protein] reductase (NADPH) (n-C8:0), EC 2.3.1.86
   H+ + Nicotinamide adenine dinucleotide phosphate - reduced + Trans-Oct-2-enoyl-[acyl-carrier protein] => Nicotinamide adenine dinucleotide phosphate + Octanoyl-ACP (n-C8:0ACP)  (cytosol)
   Genes: k141_31_28
   MetaNetX MNXR97868

9. D-alanine-D-alanine ligase (reversible), EC 6.3.2.4
   2 D-Alanine + ATP <=> ADP + D-Alanyl-D-alanine + H+ + Phosphate  (cytosol)
   Genes: k141_29_117
   Rhea 11224, 11225; KEGG R01150; MetaNetX MNXR95678

10. UDP-N-acetylmuramoyl-L-alanyl-D-glutamyl-meso-2,6-diaminopimeloyl-D-alanyl-D-alanine synthetase, EC 6.3.2.10
   D-Alanyl-D-alanine + ATP + UDP-N-acetylmuramoyl-L-alanyl-D-gamma-glutamyl-meso-2,6-diaminopimelate => ADP + H+ + Phosphate + UDP-N-acetylmuramoyl-L-alanyl-D-glutamyl-meso-2,6-diaminopimeloyl-D-alanyl-D-alanine  (cytosol)
   Genes: k141_29_116
   MetaNetX MNXR105094

11. Phospho-N-acetylmuramoyl-pentapeptide-transferase (meso-2,6-diaminopimelate), EC 2.7.8.13
   Undecaprenyl phosphate + UDP-N-acetylmuramoyl-L-alanyl-D-glutamyl-meso-2,6-diaminopimeloyl-D-alanyl-D-alanine => Undecaprenyl-diphospho-N-acetylmuramoyl-L-alanyl-D-glutamyl-meso-2,6-diaminopimeloyl-D-alanyl-D-alanine + UMP  (cytosol)
   Genes: k141_50_113
   MetaNetX MNXR102373

12. UDP-N-acetylglucosamine-N-acetylmuramyl-(pentapeptide)pyrophosphoryl-undecaprenol N-acetylglucosamine transferase, EC 2.4.1.227
   UDP-N-acetyl-D-glucosamine + Undecaprenyl-diphospho-N-acetylmuramoyl-L-alanyl-D-glutamyl-meso-2,6-diaminopimeloyl-D-alanyl-D-alanine => H+ + Undecaprenyl-diphospho-N-acetylmuramoyl-(N-acetylglucosamine)-L-ala-D-glu-meso-2,6-diaminopimeloyl-D-ala-D-ala + UDP  (cytosol)
   Genes: k141_50_111
   Rhea 31227, 31228; KEGG R05032, R06174; MetaNetX MNXR139325

13. Fatty-acid-CoA ligase (dodecanoate transport via vectoral Co-A coupling)
   ATP [cytosol] + Coenzyme A [cytosol] + Dodecanoate (n-C12:0) [periplasm] + H+ [periplasm] => AMP [cytosol] + Dodecanoyl-CoA (n-C12:0CoA) [cytosol] + H+ [cytosol] + Diphosphate [cytosol]
   Genes: k141_31_186 or k141_50_155
   MetaNetX MNXR99144

14. Fatty-acid-CoA thioesterase (dodecanoate), EC 3.1.2.2
   Dodecanoyl-CoA (n-C12:0CoA) + H2O => Coenzyme A + Dodecanoate (n-C12:0) + H+  (cytosol)
   MetaNetX MNXR99128

15. Fatty-acid-CoA ligase (tetradecanoate transport via vectoral Co-A coupling)
   ATP [cytosol] + Coenzyme A [cytosol] + H+ [periplasm] + Tetradecanoate (n-C14:0) [periplasm] => AMP [cytosol] + H+ [cytosol] + Diphosphate [cytosol] + Tetradecanoyl-CoA (n-C14:0CoA) [cytosol]
   Genes: k141_31_186 or k141_50_155
   MetaNetX MNXR99147

16. Fatty-acid-CoA thioesterase (tetradecanoate), EC 3.1.2.2
   H2O + Tetradecanoyl-CoA (n-C14:0CoA) => Coenzyme A + H+ + Tetradecanoate (n-C14:0)  (cytosol)
   MetaNetX MNXR99129

17. Fatty-acid-CoA ligase (tetradecenoate transport via vectoral Co-A coupling)
   ATP [cytosol] + Coenzyme A [cytosol] + H+ [periplasm] + Tetradecenoate (n-C14:1) [periplasm] => AMP [cytosol] + H+ [cytosol] + Diphosphate [cytosol] + Tetradecenoyl-CoA (n-C14:1CoA) [cytosol]
   Genes: k141_31_186 or k141_50_155
   MetaNetX MNXR99149

18. Fatty-acid-CoA thioesterase (tetradecenoate)
   H2O + Tetradecenoyl-CoA (n-C14:1CoA) => Coenzyme A + H+ + Tetradecenoate (n-C14:1)  (cytosol)
   MetaNetX MNXR99130

19. Fatty-acid-CoA ligase (hexadecanoate transport via vectoral Co-A coupling)
   ATP [cytosol] + Coenzyme A [cytosol] + H+ [periplasm] + Hexadecanoate (n-C16:0) [periplasm] => AMP [cytosol] + H+ [cytosol] + Palmitoyl-CoA (n-C16:0CoA) [cytosol] + Diphosphate [cytosol]
   Genes: k141_31_186 or k141_50_155
   Rhea 51716, 51717; MetaNetX MNXR99155

20. Fatty-acid-CoA thioesterase (hexadecanoate), EC 3.1.2.2, 3.1.2.22
   H2O + Palmitoyl-CoA (n-C16:0CoA) => Coenzyme A + H+ + Hexadecanoate (n-C16:0)  (cytosol)
   Rhea 16645, 16646; KEGG R01274; MetaNetX MNXR99131

21. Fatty-acid-CoA ligase (hexadecenoate transport via vectoral Co-A coupling)
   ATP [cytosol] + Coenzyme A [cytosol] + H+ [periplasm] + Hexadecenoate (n-C16:1) [periplasm] => AMP [cytosol] + H+ [cytosol] + Hexadecenoyl-CoA (n-C16:1CoA) [cytosol] + Diphosphate [cytosol]
   Genes: k141_31_186 or k141_50_155
   MetaNetX MNXR99158

22. Fatty-acid-CoA thioesterase (hexadecenoate)
   H2O + Hexadecenoyl-CoA (n-C16:1CoA) => Coenzyme A + H+ + Hexadecenoate (n-C16:1)  (cytosol)
   MetaNetX MNXR99132

23. Fatty-acid-CoA ligase (octadecanoate transport via vectoral Co-A coupling)
   ATP [cytosol] + Coenzyme A [cytosol] + H+ [periplasm] + Octadecanoate (n-C18:0) [periplasm] => AMP [cytosol] + H+ [cytosol] + Diphosphate [cytosol] + Stearoyl-CoA (n-C18:0CoA) [cytosol]
   Genes: k141_31_186 or k141_50_155
   Rhea 51720, 51721; MetaNetX MNXR99167

24. Fatty-acid-CoA thioesterase (octadecanoate), EC 3.1.2.2
   H2O + Stearoyl-CoA (n-C18:0CoA) => Coenzyme A + H+ + Octadecanoate (n-C18:0)  (cytosol)
   Rhea 30139, 30140; KEGG R08174; MetaNetX MNXR99133

25. Fatty-acid-CoA ligase (octadecenoate transport via vectoral Co-A coupling)
   ATP [cytosol] + Coenzyme A [cytosol] + H+ [periplasm] + Octadecenoate (n-C18:1) [periplasm] => AMP [cytosol] + H+ [cytosol] + Octadecenoyl-CoA (n-C18:1CoA) [cytosol] + Diphosphate [cytosol]
   Genes: k141_31_186 or k141_50_155
   MetaNetX MNXR99173

26. Fatty-acid-CoA thioesterase (octadecenoate)
   H2O + Octadecenoyl-CoA (n-C18:1CoA) => Coenzyme A + H+ + Octadecenoate (n-C18:1)  (cytosol)
   MetaNetX MNXR99134

27. Fatty-acid-CoA ligase (hexanoate transport via vectoral Co-A coupling)
   ATP [cytosol] + Coenzyme A [cytosol] + H+ [periplasm] + Hexanoate (n-C6:0) [periplasm] => AMP [cytosol] + H+ [cytosol] + Hexanoyl-CoA (n-C6:0CoA) [cytosol] + Diphosphate [cytosol]
   Genes: k141_31_186 or k141_50_155
   MetaNetX MNXR99204

28. Glucosamine-1-phosphate N-acetyltransferase, EC 2.3.1.157, 2.3.1.4
   Acetyl-CoA + D-Glucosamine 1-phosphate => N-Acetyl-D-glucosamine 1-phosphate + Coenzyme A + H+  (cytosol)
   Genes: k141_11_39
   MetaNetX MNXR99841

29. UDP-N-acetylglucosamine diphosphorylase, EC 2.7.7.23
   N-Acetyl-D-glucosamine 1-phosphate + H+ + UTP => Diphosphate + UDP-N-acetyl-D-glucosamine  (cytosol)
   Genes: k141_11_39
   MetaNetX MNXR105033

30. UDP-N-acetylglucosamine 1-carboxyvinyltransferase, EC 2.5.1.7
   Phosphoenolpyruvate + UDP-N-acetyl-D-glucosamine => Phosphate + UDP-N-acetyl-3-O-(1-carboxyvinyl)-D-glucosamine  (cytosol)
   Genes: k141_7_159 or k141_7_37
   Rhea 18681, 18682; KEGG R00660; MetaNetX MNXR105032

31. UDP-N-acetylenolpyruvoylglucosamine reductase, EC 1.3.1.98
   H+ + Nicotinamide adenine dinucleotide phosphate - reduced + UDP-N-acetyl-3-O-(1-carboxyvinyl)-D-glucosamine => Nicotinamide adenine dinucleotide phosphate + UDP-N-acetylmuramate  (cytosol)
   Genes: k141_59_13
   Rhea 12248, 12249; KEGG R03192; MetaNetX MNXR141027

32. UDP-N-acetylmuramoyl-L-alanine synthetase, EC 6.3.2.8
   L-Alanine + ATP + UDP-N-acetylmuramate => ADP + H+ + Phosphate + UDP-N-acetylmuramoyl-L-alanine  (cytosol)
   Genes: k141_10_76
   Rhea 23372, 23373; KEGG R03193; MetaNetX MNXR141024

33. UDP-N-acetylmuramoyl-L-alanyl-D-glutamate synthetase, EC 6.3.2.9
   ATP + D-Glutamate + UDP-N-acetylmuramoyl-L-alanine => ADP + H+ + Phosphate + UDP-N-acetylmuramoyl-L-alanyl-D-glutamate  (cytosol)
   Genes: k141_50_112
   Rhea 16429, 16430; KEGG R02783; MetaNetX MNXR105038

34. UDP-N-acetylmuramoyl-L-alanyl-D-glutamyl-meso-2,6-diaminopimelate synthetase, EC 6.3.2.13
   Meso-2,6-Diaminoheptanedioate + ATP + UDP-N-acetylmuramoyl-L-alanyl-D-glutamate => ADP + H+ + Phosphate + UDP-N-acetylmuramoyl-L-alanyl-D-gamma-glutamyl-meso-2,6-diaminopimelate  (cytosol)
   Genes: k141_29_116 or k141_35_53
   MetaNetX MNXR105013

35. UTP-glucose-1-phosphate uridylyltransferase (irreversible), EC 2.7.7.64, 2.7.7.9
   D-Glucose 1-phosphate + H+ + UTP => Diphosphate + UDPglucose  (cytosol)
   Genes: k141_39_31 or k141_50_77 or k141_7_6 or (k141_39_31 and k141_7_6)
   Rhea 19889, 19890; KEGG R00289; MetaNetX MNXR143121

36. Glutamine-fructose-6-phosphate transaminase, EC 2.6.1.16
   D-Fructose 6-phosphate + L-Glutamine => D-Glucosamine 6-phosphate + L-Glutamate  (cytosol)
   Genes: k141_10_9 or k141_39_38
   MetaNetX MNXR100107

37. Phosphoglucosamine mutase, EC 5.4.2.10
   D-Glucosamine 1-phosphate <=> D-Glucosamine 6-phosphate  (cytosol)
   Genes: k141_10_6
   Rhea 23424, 23425; KEGG R02060; MetaNetX MNXR102526

38. Glutamate racemase, EC 5.1.1.3
   D-Glutamate <=> L-Glutamate  (cytosol)
   Genes: k141_31_22
   Rhea 12813, 12814; KEGG R00260; MetaNetX MNXR100288

39. Myo-inositol 1-phosphatase, EC 3.1.3.25
   H2O + 1D-myo-Inositol 1-phosphate => Myo-Inositol + Phosphate  (cytosol)
   Genes: k141_30_8
   Rhea 27670, 27671; KEGG R01185; MetaNetX MNXR101570

40. Undecaprenyl-diphosphatase
   H2O + Undecaprenyl diphosphate => H+ + Phosphate + Undecaprenyl phosphate  (cytosol)
   Genes: k141_30_30 or k141_35_62
   Rhea 17069, 17070; MetaNetX MNXR105042

41. Undecaprenyl-diphosphatase (periplasm)
   H2O + Undecaprenyl diphosphate => H+ + Phosphate + Undecaprenyl phosphate  (extracellular space)
   Genes: k141_30_30
   Rhea 17069, 17070; MetaNetX MNXR105042

Genes: k141_50_5, k141_17_72, k141_29_117, k141_31_28, k141_31_186, k141_50_155, k141_11_39, k141_39_31, k141_50_77, k141_7_6, k141_10_9, k141_39_38, k141_31_22, k141_30_8, k141_50_113, k141_10_6, k141_29_116, k141_35_53, k141_7_159, k141_7_37, k141_50_111, k141_50_112, k141_10_76, k141_59_13, k141_30_30, k141_35_62